Glycolysis / Gluconeogenesis in Helicobacter pylori PeCan18
Subsystem of 1163742.3 (emmamglass/PATHGENN), a genome-scale metabolic model of Helicobacter pylori PeCan18. It holds 16 reactions and 20 genes.
The model file names no subsystems; reactions are grouped by the subsystem or pathway that their identifiers have in BiGG, VMH, KEGG or MetaCyc, so a group may be only a fragment of its pathway.
Gene identifiers with a prefix, such as hca:HPPC18_02840, appear to be sequence matches in KEGG and can belong to other species.

reaction | equation | compartment | EC | gene rule | PMID
pyruvate synthase | CoA + Pyruvate + 2 Oxidizedferredoxin <-> Acetyl-CoA + 2 Reducedferredoxin + CO2 + H+ | cytosol | 1.2.7.-, 1.2.7.1 | hca:HPPC18_02840 or hpj:jhp_1035 or hca:HPPC18_05510 or hca:HPPC18_05505 or hca:HPPC18_02835 or hpy:HP1109 | -
3-PGK | ATP + 3-Phosphoglycerate <-> ADP + 1,3-Bisphospho-D-glycerate | cytosol | 2.7.2.3 | hca:HPPC18_06725 | -
3-phosphoglyceraldehyde dehydrogenase | Glyceraldehyde3-phosphate + NAD + Phosphate <-> 1,3-Bisphospho-D-glycerate + NADH + H+ | cytosol | 1.2.1.12, 1.2.1.59 | hca:HPPC18_06730 or hca:HPPC18_04525 | -
Acetyl-Coa Synthetase | ATP + CoA + Acetate -> PPi + AMP + Acetyl-CoA + H+ | cytosol | 6.2.1.1 | lok:Loa_02491 | -
ALCOHOL-DEHYDROG-RXN | Ethanol + NAD <-> NADH + H+ + Acetaldehyde | cytosol | 1.1.1.1, 1.1.1.71 | hya:HY04AAS1_1631 | -
2-Phospho-D-glycerate 2,3-phosphomutase | 3-Phosphoglycerate <-> 2-Phospho-D-glycerate | cytosol | 5.4.2.1, 5.4.2.11, 5.4.2.12 | hca:HPPC18_04790 | -
14-3-2-protein | 2-Phospho-D-glycerate <-> H2O + Phosphoenolpyruvate | cytosol | 4.2.1.11 | hca:HPPC18_00780 | -
ATP:alpha-D-glucose 6-phosphotransferase | ALPHA-D-GLUCOSE + ATP <-> ADP + H+ + 6-O-phosphonato-alpha-D-glucopyranose | cytosol | 2.7.1.1, 2.7.1.2 | hca:HPPC18_05465 | -
RXN-6182 | 6-O-phosphonato-alpha-D-glucopyranose <-> 6-O-phosphonato-beta-D-fructofuranose | cytosol | 5.3.1.9 | hca:HPPC18_05800 | -
D-fructose 1,6-diphosphatase | H2O + 1,6-di-O-phosphonato-beta-D-fructofuranose <-> Phosphate + 6-O-phosphonato-beta-D-fructofuranose | cytosol | 3.1.3.11 | hca:HPPC18_06840 | -
Glucokinase | beta-D-Glucose + ATP <-> ADP + H+ + beta-D-Glucose 6-phosphate | cytosol | 2.7.1.1, 2.7.1.2 | hca:HPPC18_05465 | -
Glucose-6-Phosphate Isomerase | D-glucose-6-phosphate <-> beta-D-Glucose 6-phosphate | cytosol | 5.1.3.15, 5.3.1.9 | hca:HPPC18_05800 | -
Glucose-6-Phosphate Isomerase | beta-D-Glucose 6-phosphate <-> D-fructose-6-phosphate | cytosol | 5.3.1.9 | hca:HPPC18_05800 | -
Phosphoglucomutase | Glucose-1-phosphate <-> D-glucose-6-phosphate | cytosol | 5.4.2.2, 5.4.2.5 | stur:STURON_00823 or hca:HPPC18_06365 | -
1,6-Diphosphofructose aldolase | 1,6-di-O-phosphonato-beta-D-fructofuranose <-> Glycerone-phosphate + Glyceraldehyde3-phosphate | cytosol | 4.1.2.13 | hpj:jhp_0162 | -
Triosephosphate Isomerase | Glyceraldehyde3-phosphate <-> Glycerone-phosphate | cytosol | 5.3.1.1 | hca:HPPC18_00965 | -